Alanine and aspartate metabolism in Bacteroides caccae ATCC 43185
Subsystem of Bacteroides caccae ATCC 43185 (hariszaf/metabolic_toy_model), a genome-scale metabolic model of Bacteroides caccae ATCC 43185. It holds 9 reactions and 18 genes.

- L-alanine <-> D-alanine in the cytoplasm. Alanine Racemase (EC 5.1.1.1), encoded by 411901.7.peg.1623.
- 2 D-alanine + ATP -> ADP + D-Alanyl-D-alanine + H+ + phosphate in the cytoplasm. D-alanine--D-alanine ligase (EC 6.3.2.4), encoded by 411901.7.peg.3058.
- N(omega)-(L-Arginino)succinate <-> L-argininium(1+) + Fumarate in the cytoplasm. Argininosuccinate Lyase (EC 4.3.2.1), encoded by 411901.7.peg.3078 or 411901.7.peg.3176.
- L-aspartate(1-) + ATP + L-citrulline <-> AMP + N(omega)-(L-Arginino)succinate + H+ + Diphosphate in the cytoplasm. argininosuccinate synthase, reversible, encoded by 411901.7.peg.3102.
- L-aspartate(1-) + ATP + L-glutamine + H2O -> AMP + L-asparagine + L-glutamate(1-) + H+ + Diphosphate in the cytoplasm. Asparagine Synthase (Glutamine-Hydrolysing) (EC 6.3.5.4), encoded by 411901.7.peg.412.
- L-asparagine + H2O -> L-aspartate(1-) + Ammonium in the cytoplasm. L-Asparagine Amidohydrolase / Cyanoamino Acid Metabolism / Nitrogen Metabolism Ec:3.5.1.1 Ec:3.5.1.38, encoded by 411901.7.peg.1530 or 411901.7.peg.158 or 411901.7.peg.390.
- L-aspartate(1-) + ATP + Ammonium -> AMP + L-asparagine + H+ + Diphosphate in the cytoplasm. asparagine synthetase (EC 6.3.1.1, 6.3.5.4), encoded by 411901.7.peg.2872.
- L-aspartate(1-) -> Fumarate + Ammonium in the cytoplasm. L-aspartase (EC 4.3.1.1), encoded by 411901.7.peg.1531 or 411901.7.peg.160 or 411901.7.peg.2358 or 411901.7.peg.3462.
- 2-Oxoglutarate + L-aspartate(1-) <-> L-glutamate(1-) + Oxaloacetate in the cytoplasm. Aspartate Transaminase (EC 2.6.1.1), encoded by 411901.7.peg.1501 or 411901.7.peg.2243 or 411901.7.peg.2472 or 411901.7.peg.899.